# De Novo Triacylglycerol Biosynthesis TG(16:0/15:0/20:5(5Z,8Z,11Z,14Z,17Z)) (SMP0017656, PW018531)

Organism: Homo sapiens
Category: Metabolite Pathway / Metabolic

## Description
A triglyceride (TG, triacylglycerol, TAG, or triacylglyceride) is an ester derived from glycerol and three fatty acids. Triglycerides are the main constituents of body fat in humans and other animals, as well as vegetable fat. They are also present in the blood to enable the bidirectional transference of adipose fat and blood glucose from the liver, and are a major component of human skin oils. (Wikipedia) De novo biosynthesis of triglycerides is also known as the phosphatidic acid pathway, and it is mainly associated with the liver and adipose tissue. All membrane-localized enzymes are coloured dark green in the image. First, dihydroxyacetone phosphate (or glycerone phosphate) from glycolysis is used by the cytosolic enzyme glycerol-3-phosphate dehydrogenase [NAD(+)] to synthesize sn-glycerol 3-phosphate. Second, the mitochondrial outer membrane enzyme glycerol-3-phosphate acyltransferase esterifies an acyl-group to the sn-1 position of sn-glycerol 3-phosphate to form 1-acyl-sn-glycerol 3-phosphate (lysophosphatidic acid or LPA). The next three steps are localized to the endoplasmic reticulum membrane. The enzyme 1-acyl-sn-glycerol-3-phosphate acyltransferase converts LPA into phosphatidic acid (1,2-diacyl-sn-glycerol 3-phosphate) by esterifying an acyl-group to the sn-2 position of the glycerol backbone. Next, magnesium-dependent phosphatidate phosphatase catalyzes the conversion of phosphatidic acid into diacylglycerol. Last, the enzyme diacylglycerol O-acyltransferase synthesizes triacylglycerol from diacylglycerol and a fatty acyl-CoA.

## Reactions
1. NADH + Dihydroxyacetone phosphate + Hydrogen Ion => NAD + Glycerol 3-phosphate; catalysed by Glycerol-3-phosphate dehydrogenase [NAD(+)], cytoplasmic (GPD1)
2. Palmityl-CoA + Glycerol 3-phosphate => Coenzyme A + LPA(16:0/0:0); catalysed by Glycerol-3-phosphate acyltransferase 1, mitochondrial (GPAM)
3. Pentadecanoyl-CoA + LPA(16:0/0:0) => Coenzyme A + PA(16:0/15:0); catalysed by 1-acyl-sn-glycerol-3-phosphate acyltransferase alpha (AGPAT1)
4. PA(16:0/15:0) + Water => DG(16:0/15:0/0:0) + Phosphate; catalysed by Phosphatidate phosphatase LPIN1 (LPIN1)
5. DG(16:0/15:0/0:0) + Eicosapentaenoyl-CoA => Coenzyme A + TG(16:0/15:0/20:5(5Z,8Z,11Z,14Z,17Z)); catalysed by Diacylglycerol O-acyltransferase 1 (DGAT1)

## Linked pathways
Glycolysis via Dihydroxyacetone phosphate

## Proteins
Glycerol-3-phosphate acyltransferase 1, mitochondrial (GPAM, Q9HCL2); Glycerol-3-phosphate dehydrogenase [NAD(+)], cytoplasmic (GPD1, P21695); 1-acyl-sn-glycerol-3-phosphate acyltransferase alpha (AGPAT1, Q99943); Diacylglycerol O-acyltransferase 1 (DGAT1, O75907); Phosphatidate phosphatase LPIN1 (LPIN1, Q14693)

## Metabolites
Coenzyme A; DG(16:0/15:0/0:0); Dihydroxyacetone phosphate; Eicosapentaenoyl-CoA; Glycerol 3-phosphate; Hydrogen Ion; LPA(16:0/0:0); NAD; NADH; PA(16:0/15:0); Palmityl-CoA; Pentadecanoyl-CoA; Phosphate; TG(16:0/15:0/20:5(5Z,8Z,11Z,14Z,17Z)); Water

## References
PMID 18238778, PMID 21873652, PMID 16214399, PMID 8944226, PMID 24549054, PMID 7772607, PMID 14702039, PMID 17974005